One subsystem of 2702.489 (emmamglass/bacterialvaginosis_interactions), a genome-scale metabolic model of Gardnerella vaginalis: 34 reactions and 35 genes.
The model file names no subsystems; reactions are grouped by the subsystem or pathway that their identifiers have in BiGG, VMH, KEGG or MetaCyc, so a group may be only a fragment of its pathway.
The model names genes by KEGG entries, such as gvh:HMPREF9231_0805. These are probably homologs, not this organism's own genes.

1. ODCase, EC 4.1.1.23
   Orotidylic acid + H+ => CO2 + UMP  (cytosol)
   Genes: gvh:HMPREF9231_0805 or gvg:HMPREF0421_20750

2. Ump Kinase, EC 2.7.4.14, 2.7.4.22, 2.7.4.4
   ATP + H+ + UMP <=> ADP + UDP  (cytosol)
   Genes: oek:FFI11_013145 or gvg:HMPREF0421_20809

3. Rxnqt-4150, EC 3.1.3.5
   H2O + UMP => Phosphate + Uridine  (cytosol)
   Genes: bih:BIP78_1623

4. Uridine:Phosphate Alpha-D-Ribosyltransferase, EC 2.4.2.2, 2.4.2.3
   Uridine + Phosphate <=> Uracil + Ribose 1-phosphate  (cytosol)
   Genes: psyt:DSAG12_03462

5. deoxyuridine:orthophosphate 2-deoxy-D-ribosyltransferase, EC 2.4.2.1, 2.4.2.23, 2.4.2.3
   Deoxyuridine + Phosphate <=> Uracil + deoxyribose-1-phosphate  (cytosol)
   Genes: psyt:DSAG12_03462

6. UMP diphosphorylase, EC 2.4.2.9
   Uracil + PRPP => PPi + H+ + UMP  (cytosol)
   Genes: gvg:HMPREF0421_20089

7. dUTP:uridine 5'-phosphotransferase, EC 2.7.1.48
   Uridine + dUTP <=> H+ + UMP + dUDP  (cytosol)

8. dTTP:uridine 5'-phosphotransferase, EC 2.7.1.48
   Uridine + TTP <=> H+ + UMP + dTDP  (cytosol)

9. Thymidylate Kinase, EC 2.7.4.12, 2.7.4.13, 2.7.4.9
   ATP + H+ + dTMP <=> dTDP + ADP  (cytosol)
   Genes: gvh:HMPREF9231_1283

10. 2'-Deoxyuridine 5'-diphosphate:oxidized-thioredoxin, EC 1.17.4.1
   UDP + trdrd <=> dUDP + trdox + H2O  (cytosol)
   Genes: jpo:G7058_09485 or gvh:HMPREF9231_0189 or gva:HMPREF0424_0176 or mev:Metev_0772

11. ATP:dUMP phosphotransferase, EC 2.7.4.4, 2.7.4.9
   ATP + H+ + dUMP <=> ADP + dUDP  (cytosol)
   Genes: gvh:HMPREF9231_1283

12. 2'-Deoxycytidine diphosphate:oxidized-thioredoxin 2'-oxidoreductase, EC 1.17.4.1
   CDP + trdrd <=> dCDP + H2O + trdox  (cytosol)
   Genes: jpo:G7058_09485 or gvh:HMPREF9231_0189 or gva:HMPREF0424_0176 or mev:Metev_0772

13. Cytidylate Kinase, EC 2.7.4.14, 2.7.4.25
   dCMP + ATP + H+ <=> ADP + dCDP  (cytosol)
   Genes: oek:FFI11_013145

14. Thioredoxin Reductase (Nadph), EC 1.6.4.5, 1.8.1.9
   NADPH + H+ + trdox <=> NADP + trdrd  (cytosol)
   Genes: psyh:D0S48_18060 or tsm:ASU32_13775 or gvg:HMPREF0421_20118 or cmr:Cycma_1744

15. OPRT, EC 2.4.2.10
   PPi + H+ + Orotidylic acid <=> PRPP + Orotate  (cytosol)
   Genes: gva:HMPREF0424_0921 or bla:BLA_0674

16. (S)-dihydroorotate:quinone oxidoreductase, EC 1.3.5.2
   S-Dihydroorotate + Chinone <=> Quinol + Orotate  (cytosol)
   Genes: gvh:HMPREF9231_1161

17. (S)-Dihydroorotate:Nad+ Oxidoreductase, EC 1.3.1.14, 1.3.3.2
   NAD + S-Dihydroorotate <=> NADH + H+ + Orotate  (cytosol)
   Genes: tsu:Tresu_2513 or gvg:HMPREF0421_20752

18. Cytidylate Kinase, EC 2.7.4.14, 2.7.4.25
   ATP + CMP + H+ <=> ADP + CDP  (cytosol)
   Genes: oek:FFI11_013145

19. CARBPSYN-RXN, EC 6.3.5.5
   H2O + 2 ATP + L-Glutamine + H2CO3 => Carbamoylphosphate + 2 ADP + Phosphate + L-Glutamate + 2 H+  (cytosol)
   Genes: gvg:HMPREF0421_20758 or haxi:HAALTHF_04080n or gvg:HMPREF0421_20757

20. ASPCARBTRANS-RXN, EC 2.1.3.2
   L-Aspartate + Carbamoylphosphate => N-Carbamoyl-L-aspartate + Phosphate + H+  (cytosol)
   Genes: gvg:HMPREF0421_20748

21. Dihydroorotase, EC 3.5.2.3
   H+ + N-Carbamoyl-L-aspartate <=> H2O + S-Dihydroorotate  (cytosol)
   Genes: gvg:HMPREF0421_20749

22. ATP:pseudouridine 5'-phosphotransferase, EC 2.7.1.83
   Pseudouridine + ATP <=> Pseudouridine 5'-phosphate + ADP + H+  (cytosol)
   Genes: gvg:HMPREF0421_21148

23. P1,P4-Bis(5'-Uridyl)-Tetraphosphate Uridylohydrolase, EC 3.6.1.17
   UppppU + H2O => UTP + H+ + UMP  (cytosol)
   Genes: pas:Pars_2202

24. CTP synthase, EC 6.3.4.2
   H2O + ATP + L-Glutamine + UTP => CTP + ADP + Phosphate + L-Glutamate + 2 H+  (cytosol)
   Genes: gvg:HMPREF0421_21084

25. CTP aminohydrolase, EC 3.5.4.13
   H2O + CTP + H+ <=> NH3 + UTP  (cytosol)
   Genes: gvh:HMPREF9231_0072

26. Utp:Ammonia Ligase (Adp-Forming), EC 6.3.4.2
   ATP + NH3 + UTP => ADP + Phosphate + CTP + 2 H+  (cytosol)
   Genes: gvg:HMPREF0421_21084

27. Dctp Deaminase, EC 3.5.4.13
   dCTP + H2O + H+ <=> NH3 + dUTP  (cytosol)
   Genes: gvh:HMPREF9231_0072

28. Dutp Pyrophosphatase, EC 3.6.1.19, 3.6.1.23
   dUTP + H2O => dUMP + PPi + 2 H+  (cytosol)
   Genes: cst:CLOST_0588 or gvh:HMPREF9231_1158 or gvg:HMPREF0421_20624

29. 5,10-Methylenetetrahydrofolate:dUMP C-methyltransferase, EC 2.1.1.45
   5-10-Methylenetetrahydrofolate + dUMP => dTMP + Dihydrofolate  (cytosol)
   Genes: gvg:HMPREF0421_20547

30. 5'-nucleotidase (dTMP), EC 3.1.3.35, 3.1.3.5
   H2O + dTMP => Thymidine + Phosphate  (cytosol)
   Genes: bih:BIP78_1623

31. 5'-Nucleotidase (Dump), EC 3.1.3.5
   H2O + dUMP => Phosphate + Deoxyuridine  (cytosol)
   Genes: bih:BIP78_1623

32. 5'-Nucleotidase (Dcmp), EC 3.1.3.-, 3.1.3.5
   H2O + dCMP => Deoxycytidine + Phosphate  (cytosol)
   Genes: bih:BIP78_1623

33. Cytidine-5'-Monophosphate Phosphohydrolase, EC 3.1.3.5, 3.1.3.91
   H2O + CMP => Cytidine + Phosphate  (cytosol)
   Genes: bih:BIP78_1623

34. Cytidine-5'-Monophosphate Phosphoribohydrolase, EC 3.2.2.10
   H2O + CMP <=> Cytosine + alpha-D-Ribose 5-phosphate  (cytosol)
   Genes: prag:EKN56_03970

Genes: gvh:HMPREF9231_0805, gvg:HMPREF0421_20750, jpo:G7058_09485, gvh:HMPREF9231_0189, gva:HMPREF0424_0176, mev:Metev_0772, gva:HMPREF0424_0921, bla:BLA_0674, oek:FFI11_013145, gvg:HMPREF0421_20809, gvg:HMPREF0421_20758, haxi:HAALTHF_04080n, gvg:HMPREF0421_20757, psyh:D0S48_18060, tsm:ASU32_13775, gvg:HMPREF0421_20118, cmr:Cycma_1744, gvg:HMPREF0421_21148, psyt:DSAG12_03462, gvh:HMPREF9231_1161, tsu:Tresu_2513, gvg:HMPREF0421_20752, cst:CLOST_0588, gvh:HMPREF9231_1158, gvg:HMPREF0421_20624, gvg:HMPREF0421_21084, gvg:HMPREF0421_20547, pas:Pars_2202, gvg:HMPREF0421_20748, gvh:HMPREF9231_1283, gvh:HMPREF9231_0072, gvg:HMPREF0421_20749, bih:BIP78_1623, prag:EKN56_03970, gvg:HMPREF0421_20089

Subsystem: Pyrimidine metabolism